1427374.3 (emmamglass/Bacterial_Pathogens_GENRE_Database), a genome-scale metabolic model of Streptococcus agalactiae CNCTC 10/84: subsystems with one or two reactions
The model file names no subsystems; reactions are grouped by the subsystem or pathway that their identifiers have in BiGG, VMH, KEGG or MetaCyc, so a group may be only a fragment of its pathway.
Identifiers like sag:SAG1611 are KEGG genes, often of other species, which seem to stand in for this genome's matching genes.

1. Acrylamidase, EC 3.5.1.4
   Acrylamide + H2O → NH3 + Acrylate  (cytosol)
   Genes: sag:SAG1611 or lagg:B0E33_10030 or sagn:W903_1487
2. rxn03704, EC 1.13.11.2
   3-Vinylcatechol + O2 → 2-Hydroxy-6-oxoocta-2,4,7-trienoate + H+  (cytosol)
   Genes: emu:EMQU_2386 or sagn:W903_1984
Subsystem: Styrene degradation

1. Indole Acetamide Hydrolase, EC 3.5.1.4
   Indole-3-acetamide + H2O → Indoleacetate + NH3  (cytosol)
   Genes: sag:SAG1611 or lagg:B0E33_10030 or sagn:W903_1487
2. Hydorogen-peroxide:hydrogen-peroxide oxidoreductase, EC 1.11.1.21, 1.11.1.6
   2 3-Hydroxyanthranilate + 4 O2 → 2 O2- + Cinnavalininate + 2 H2O2 + 2 H+  (cytosol)
   Genes: rsa:RSal33209_0845
Subsystem: Tryptophan metabolism

1. Penicillin hydrolase, EC 3.5.2.6
   Penam + H2O ⇌ Penicilloic acid + H+  (cytosol)
   Genes: sagr:SAIL_9410 or sagn:W903_0012
2. Cephalosporin-C acetylhdrolase, EC 3.1.1.41
   Cephalosporin C + H2O ⇌ Deacetylcephalosporin C + Acetate + H+  (cytosol)
   Genes: sagn:W903_0076
Subsystem: Penicillin and cephalosporin biosynthesis

1. ATP:lipoate adenylyltransferase, EC 2.7.7.63
   (R)-Lipoic acid + ATP → PPi + Lipoyl-AMP  (cytosol)
   Genes: sak:SAK_1145 or pbor:BSF38_04413 or sag:SAG0882
2. rxn07585, EC 2.7.7.63
   Lipoyl-AMP + Apoprotein ⇌ AMP + Protein N6-(lipoyl)lysine + 2 H+  (cytosol)
   Genes: sak:SAK_1145 or pbor:BSF38_04413 or sag:SAG0882
Subsystem: Lipoic acid metabolism

1. Acetyl-Coa:Phosphate Acetyltransferase, EC 2.3.1.8
   Phosphate + Acetyl-CoA ⇌ Acetylphosphate + CoA  (cytosol)
   Genes: sagn:W903_1176
2. Acetate Kinase (Ec:2.7.2.1), EC 2.7.2.15
   ATP + Acetate ⇌ ADP + Acetylphosphate  (cytosol)
   Genes: sag:SAG0168 or achr:C2U31_11105
Subsystem: Taurine and hypotaurine metabolism

1. 1-deoxy-1-imino-D-erythrose 4-phosphate synthase, EC 2.2.1.1
   Aminofructose 6-phosphate + ribose-5-phosphate ⇌ Iminoerythrose 4-phosphate + Sedoheptulose7-phosphate  (cytosol)
   Genes: apv:Apar_0129 or sagn:W903_0263 or sagn:W903_0334 or sagn:W903_0262
Subsystem: Biosynthesis of ansamycins

1. R06113, EC 3.2.1.122, 3.2.1.93
   H2O + Trehalose 6-phosphate ⇌ beta-D-Glucose + beta-D-Glucose 6-phosphate  (cytosol)
   Genes: sagn:W903_0258
Subsystem: trehalose degradation I (low osmolarity)

1. rxn03706, EC 1.13.11.2
   4-Chlorocatechol + O2 → 5-Chloro-2-hydroxymuconic semialdehyde + H+  (cytosol)
   Genes: emu:EMQU_2386 or sagn:W903_1984
Subsystem: Chlorocyclohexane and chlorobenzene degradation

1. Pyruvate Dehydrogenase, EC 1.2.1.-, 1.2.1.M10, 1.2.4.1
   NAD + CoA + Pyruvate ⇌ NADH + CO2 + Acetyl-CoA  (cytosol)
   Genes: sag:SAG0879 or ckn:Calkro_1927 or sag:SAG0881 or sag:SAG0878 or sagn:W903_0971
Subsystem: pyruvate fermentation to acetate and lactate I

1. Udp-N-Acetyl-D-Glucosamine:Undecaprenyl-Phosphate N-Acetyl-D-Glucosamine Phosphotransferase, EC 2.7.8.33
   Undecaprenylphosphate + UDP-N-acetylglucosamine ⇌ Undecaprenyl diphospho N-acetyl-glucosamine + UMP  (cytosol)
   Genes: sagn:W903_0198
Subsystem: enterobacterial common antigen biosynthesis

1. Phosphoenolpyruvate:glycerone phosphotransferase, EC 2.7.1.121
   Glycerone + Phosphoenolpyruvate → Pyruvate + Glycerone-phosphate  (cytosol)
   Genes: sag:SAG1652 or six:BSY16_5148 or sag:SAG1650 or cai:Caci_1098 or sag:SAG1651
Subsystem: glycerol degradation V

1. glutarate-semialdehyde:NAD+ oxidoreductase, EC 1.2.1.20
   5-Oxopentanoate + H2O + NAD ⇌ Glutarate + NADH + 2 H+  (cytosol)
   Genes: sag:SAG1124
Subsystem: Lysine degradation

1. rxn07486, EC 2.7.1.69
   L-Ascorbate + Protein N-pros-phosphohistidine ⇌ L-Ascorbate 6-phosphate + Protein histidine  (cytosol)
   Genes: blh:BaLi_c05120 or sez:Sez_0126 or sag:SAG1815 or sag:SAG0197 or sag:SAG1814 or sag:SAG1813 or san:gbs0193 or pih:UB51_09680
2. L-ascorbate 6-phosphate lactonase, EC 3.1.1.-
   H2O + L-Ascorbate 6-phosphate ⇌ 3-keto-L-gulonate-6-phosphate  (cytosol)
   Genes: sag:SAG1800
Subsystem: Ascorbate and aldarate metabolism

1. O3-Acetyl-L-serine acetate-lyase (adding hydrogen sulfide), EC 2.5.1.47
   O-Acetyl-L-serine + Selenide ⇌ Acetate + Selenocysteine  (cytosol)
   Genes: sag:SAG0334
Subsystem: superpathway of seleno-compound metabolism

1. rxn07573, EC 1.1.1.-
   3-Oxostearoyl-CoA + NADPH + H+ ⇌ 3-Hydroxystearoyl-CoA + NADP  (cytosol)
   Genes: tte:TTE1472 or sag:SAG0348 or sagn:W903_1548
Subsystem: Biosynthesis of unsaturated fatty acids

1. Complex_II, EC 1.3.5.1
   Succinate + Q ⇌ QH2 + Fumarate  (cytosol)
   Genes: ebg:FAI37_14955 or lpd:AYR62_15150
Subsystem: Citrate cycle (TCA cycle)

1. 2-Oxoglutarate dehydrogenase complex, EC 1.2.1.M9, 1.2.4.2, 1.8.1.4
   NAD + CoA + 2-Oxoglutarate ⇌ Succinyl-CoA + NADH + CO2  (cytosol)
   Genes: ckn:Calkro_1927 or sag:SAG0881
Subsystem: superpathway of cytosolic glycolysis (plants), pyruvate dehydrogenase and TCA cycle

1. rxn04545
   Tetracenomycin B2 → Tetracenomycin B3  (cytosol)
   Genes: ag:CAP12605
2. S-Adenosyl-L-Methionine:Tetracenomycin-E O-Methyltransferase, EC 2.1.1.-
   Tetracenomycin A2 → Tetracenomycin E  (cytosol)
   Genes: ag:CAP12605
Subsystem: Biosynthesis of type II polyketide products

1. D-Arabinose-5-Phosphate Aldose-Ketose-Isomerase, EC 5.3.1.13
   D-Ribulose5-phosphate ⇌ D-Arabinose5-phosphate  (cytosol)
   Genes: tid:Thein_1279
Subsystem: superpathway of (Kdo)2-lipid A biosynthesis

1. S-Adenosyl-L-Methionine:Caffeoyl-Coa 3-O-Methyltransferase, EC 2.1.1.104
   5-Hydroxyferuloyl-CoA + S-Adenosyl-L-methionine ⇌ Sinapoyl-CoA + S-Adenosyl-homocysteine + H+  (cytosol)
   Genes: bsto:C0V70_03435
2. Beta-D-Glucosyl-2-Coumarinate Glucohydrolase, EC 3.2.1.21
   beta-D-Glucosyl-2-coumarinate + H2O ⇌ 2-Coumarinate + beta-D-Glucose  (cytosol)
   Genes: now:GBF35_11770
Subsystem: Phenylpropanoid biosynthesis

1. Carbonic acid hydro-lyase, EC 4.2.1.1
   H+ + H2CO3 ⇌ H2O + CO2  (cytosol)
   Genes: sak:SAK_0162
Subsystem: cyanate degradation

1. Alcohol:Nad+ Oxidoreductase, EC 1.1.1.1
   (2-Naphthyl)methanol + NAD ⇌ 2-Naphthaldehyde + NADH + H+  (cytosol)
   Genes: std:SPPN_10495 or sag:SAG0054 or sag:SAG0428 or sagn:W903_0089
2. 1-Hydroxymethylnaphthalene:Nad+ Oxidoreductase, EC 1.1.1.1
   1-Naphthalenemethanol + NAD ⇌ 1-Naphthaldehyde + NADH + H+  (cytosol)
   Genes: std:SPPN_10495 or sag:SAG0054 or sag:SAG0428 or sagn:W903_0089
Subsystem: Naphthalene degradation

1. 3,4-Dihydroxyphenylglycolaldehyde Reductase, EC 1.1.1.1
   3,4-Dihydroxymandelaldehyde + NADH + H+ ⇌ 3,4-Dihydroxyphenylethyleneglycol + NAD  (cytosol)
   Genes: std:SPPN_10495 or sag:SAG0054 or sag:SAG0428 or sagn:W903_0089
Subsystem: Tyrosine metabolism

1. Retinol Dehydrogenase, EC 1.1.1.1, 1.1.1.105
   Retinol + NAD ⇌ Retinal + NADH + H+  (cytosol)
   Genes: std:SPPN_10495 or anp:FK178_02555 or sag:SAG0054 or sag:SAG0428
Subsystem: Retinol metabolism

1. epsilon-Caprolactone lactonohydrolase, EC 3.1.1.-, 3.1.1.17
   2-Oxepanone + H2O → 6-Hydroxyhexanoate + H+  (cytosol)
   Genes: seq:SZO_15360 or lmoi:VV02_16325
Subsystem: Caprolactam degradation

1. GDPmannose:dolichyl-phosphate O-beta-D-mannosyltransferase, EC 2.4.1.83
   Dolichyl phosphate + H+ + GDP-mannose ⇌ Dolichyl phosphate D-mannose + GDP  (cytosol)
   Genes: mag:amb1082 or tcu:Tcur_2350
Subsystem: N-Glycan biosynthesis

1. delta2-isopentenyl-diphosphate:tRNA isopentenyltransferase, EC 2.5.1.75
   tRNA + DMAPP ⇌ tRNA containing 6-isopentenyladenosine + PPi  (cytosol)
   Genes: sag:SAG1213
Subsystem: Zeatin biosynthesis

1. Adenylyl-Molybdopterin:Molybdate Molybdate Transferase (Amp-Forming), EC 2.10.1.1
   Molybdate + 5'-O-{[({[(5aR,8R,9aR)-2-amino-4-oxo-6-sulfanyl-7-sulfido-3,5,5a,8,9a,10-hexahydro-4H-pyrano[3,2-g]pteridin-8-yl]methoxy}phosphinato)oxy]phosphinato}adenosine + H+ ⇌ Mo-molybdopterin + H2O + AMP  (cytosol)
   Genes: aai:AARI_04680 or iva:Isova_2221
Subsystem: molybdenum cofactor biosynthesis

1. Udp-2,3-Bis(3-Hydroxytetradecanoyl)Glucosamine:2,3-Bis-(3-Hydroxytetradecanoyl)-Alpha-D-Glucosaminyl-1-Phosphate 2,3-Bis(3-Hydroxytetradecanoyl)-Glucosaminyltransferase, EC 2.4.1.182
   UDP-2,3-bis(3-hydroxytetradecanoyl)glucosamine + Lipid X ⇌ Lipid A disaccharide + UDP  (cytosol)
   Genes: bacc:BRDCF_p905
2. CTP:3-deoxy-D-manno-octulosonate cytidylyltransferase, EC 2.7.7.38
   KDO + CTP → CMP-KDO + PPi + H+  (cytosol)
   Genes: lyj:FKV23_08795
Subsystem: Lipopolysaccharide biosynthesis

1. 3-Hydroxypropionyl-CoA hydro-lyase, EC 4.2.1.116, 4.2.1.17
   3-Hydroxypropanoyl-CoA ⇌ Acrylyl-CoA + H2O  (cytosol)
   Genes: dex:HWD60_13890
Subsystem: beta-Alanine metabolism

1. Atech2, EC 4.2.1.119, 4.2.1.17, 4.2.1.55
   3-Hydroxybutanoyl-CoA ⇌ H2O + Crotonyl-CoA  (cytosol)
   Genes: dex:HWD60_13890
Subsystem: unsaturated, even numbered fatty acid beta-oxidation

1. FMNH2:NAD+ oxidoreductase, EC 1.5.1.-, 1.5.1.29, 1.5.1.39
   NAD + FMNH2 ⇌ NADH + FMN + H+  (cytosol)
   Genes: lpw:LpgJCM5343_16810
Subsystem: Butirosin and neomycin biosynthesis

1. D-Ribose Pyranase, EC 5.-.-.-, 5.4.99.-, 5.4.99.62
   Ribose ⇌ beta-D-Ribofuranose  (cytosol)
   Genes: sagn:W903_0176
Subsystem: ribose phosphorylation

1. rxn07377
   1'-Hydroxy-gamma-carotene → 1'-Hydroxy-gamma-carotene glucoside  (cytosol)
   Genes: ncl:C5F47_06135
2. rxn07375
   Hydroxychlorobactene → Hydroxychlorobactene glucoside  (cytosol)
   Genes: ncl:C5F47_06135
Subsystem: Carotenoid biosynthesis

1. (R)-Prunasin beta-D-glucohydrolase, EC 3.2.1.118
   H2O + (R)-Prunasin ⇌ Mandelonitrile + ALPHA-D-GLUCOSE  (cytosol)
   Genes: now:GBF35_11770
2. amygdalin beta-glucosidase, EC 3.2.1.117
   (R)-Prunasin + ALPHA-D-GLUCOSE ⇌ (R)-Amygdalin + H2O  (cytosol)
   Genes: now:GBF35_11770
Subsystem: Cyanoamino acid metabolism

1. acetyl-CoA:demethylphosphinothricin N-acetyltransferase, EC 2.3.1.-, 2.3.1.183
   Demethylphosphinothricin + Acetyl-CoA ⇌ N-Adpt + CoA + H+  (cytosol)
   Genes: ag:CAA35093
Subsystem: Phosphonate and phosphinate metabolism

1. N-Acetyl-D-galactosaminyl-(N-acetylneuraminyl)-D-galactosyl-D- glucosylceramide N-acetylhexosaminohydrolase, EC 3.2.1.52
   GM2 + H2O ⇌ GM3 + N-Acetyl-beta-D-galactosamine  (cytosol)
   Genes: fbe:FF125_09250
Subsystem: Glycosphingolipid biosynthesis - ganglio series

1. 4-amino-5-aminomethyl-2-methylpyrimidine aminohydrolase, EC 3.5.99.2
   NH3 + Toxopyrimidine → (4-amino-2-methylpyrimidin-5-yl)methanaminium + H2O + H+  (cytosol)
   Genes: sagn:W903_0929
Subsystem: base-degraded thiamine salvage

1. beta-D-glucuronoside glucuronosohydrolase, EC 3.2.1.31
   Luteolin 7-O-[beta-D-glucuronosyl-(1->2)-beta-D-glucuronide]-4'-O-beta-D- glucuronide + H2O ⇌ Luteolin 7-O-beta-D-diglucuronide + beta-D-Glucuronic acid  (cytosol)
   Genes: sagn:W903_0784
Subsystem: Flavone and flavonol biosynthesis

1. 3-hydroxy-5-methylhex-4-enoyl-CoA:NAD+ oxidoreductase, EC 1.1.1.35
   3-Hydroxy-5-methylhex-4-enoyl-CoA + NAD ⇌ 5-Methyl-3-oxo-4-hexenoyl-CoA + NADH + H+  (cytosol)
   Genes: sag:SAG1673
Subsystem: Geraniol degradation

1. Estrone 3-sulfate sulfohydrolase, EC 3.1.6.1, 3.1.6.2
   Estrone 3-sulfate + H2O → Estrone + Sulfate + H+  (cytosol)
   Genes: vir:X953_15095
Subsystem: Steroid hormone biosynthesis

1. rxn46468_c, EC 2.1.3.2
   Phosphate + H+ → L-Aspartate + Carbamoylphosphate  (cytosol)
Subsystem: superpathway of histidine, purine, and pyrimidine biosynthesis

1. RXN-11349, EC 3.4.16.-
   2 a nascent peptidoglycan dimer (E. faecium, tetrapeptide) + 3 H2O → a peptidoglycan tetramer with L,D cross-links (L-lys-D-Asn-L-Lys) + 4 D-Alanine + Bactoprenyl diphosphate  (cytosol)
2. rxn47036_c
   2 a nascent peptidoglycan dimer (E. faecium, tetrapeptide) ⇌ D-Alanine + a peptidoglycan tetramer with L,D cross-links (L-lys-D-Asn-L-Lys)  (cytosol)
Subsystem: peptidoglycan biosynthesis V (beta-lactam resistance)

1. Acyl-Coa:Malonyl-Coa C-Acyltransferase (Decarboxylating, Oxoacyl- And Enoyl-Reducing, Thioester-Hydrolysing), EC 2.3.1.161
   11 NADPH + S-Adenosyl-L-methionine + Acetyl-CoA + 18 H+ + 8 Malonyl-CoA → Dihydromonacolin L + 6 H2O + 11 NADP + 9 CoA + 8 CO2 + S-Adenosyl-homocysteine  (cytosol)
Subsystem: lovastatin biosynthesis

1. 2-methyl-3-oxopropanoate:NAD+ 3-oxidoreductase (CoA-propanoylating), EC 1.2.1.27
   H2O + NAD + CoA + 3-Oxo-2-methylpropanoate ⇌ NADH + H+ + Propionyl-CoA + H2CO3  (cytosol)
Subsystem: 2,4-dinitrotoluene degradation

1. rxn44229_c
   (salicyl)adenylate + 6 NADPH + 3 S-Adenosyl-L-methionine + 3 H+ + Malonyl-CoA + 3 L-Cysteine ⇌ Yersiniabactin + 8 H2O + 6 NADP + CoA + AMP  (cytosol)
2. yersiniabactin synthase
   (salicyl)adenylate + NADPH + 3 S-Adenosyl-L-methionine + 8 H+ + Malonyl-CoA + 3 L-Cysteine → Yersiniabactin + 8 H2O + NADP + CoA + AMP + 3 S-Adenosyl-homocysteine  (cytosol)
Subsystem: yersiniabactin biosynthesis

1. Salicylate Carboxy-Lyase, EC 4.1.1.91
   SALC + H+ → Phenol + CO2  (cytosol)
Subsystem: salicylate degradation III

1. L-alanyl-gamma-glutamate epimerase, EC 5.1.1.-, 5.1.1.20
   L-alanine-D-glutamate ⇌ L-alanine-L-glutamate  (cytosol)
2. L-alanyl-gamma-L-glutamate peptidase, EC 3.4.13.18
   H2O + L-alanine-L-glutamate ⇌ L-Glutamate + L-Alanine  (cytosol)
Subsystem: muropeptide degradation

1. type III pantothenate kinase, EC 2.7.1.33
   ADP + H+ → ATP + PAN  (cytosol)
Subsystem: superpathway of coenzyme A biosynthesis III (mammals)

1. L-Citrulline N5-carbamoyldihydrolase, EC 3.5.1.20
   H2O + 2 H+ + Citrulline ⇌ CO2 + NH3 + Ornithine  (cytosol)
Subsystem: L-proline biosynthesis II (from arginine)

1. Udp-N-Acetyl-D-Mannosamine:N-Acetyl-Beta-D-Glucosaminyldiphosphoundecaprenol Beta-1,4-N-Acetylmannosaminyltransferase, EC 2.4.1.187
   Undecaprenyl diphospho N-acetyl-glucosamine + UDP-N-acetyl-D-mannosamine ⇌ N-Acetyl-beta-D-mannosaminyl-1,4-N-acetyl-D- glucosaminyldiphosphoundecaprenol + UDP  (cytosol)
Subsystem: poly(ribitol phosphate) wall teichoic acid biosynthesis I (B. subtilis)

1. D-glucose transport in via proton symport
   D-Glucose [extracellular] + H+ [extracellular] ⇌ D-Glucose [cytosol] + H+ [cytosol]
Subsystem: 1,3-propanediol biosynthesis (engineered)

1. rxn45744_c
   (2S)-2,3-bis{[(3R,7R,11R)-3,7,11,15-tetramethylhexadecyl]oxy}propyl phosphate + 16 Oxidized-ferredoxins ⇌ 2,3-Bis-O-(geranylgeranyl)glycerol 1-phosphate + 16 H+ + 16 Reduced-ferredoxins  (cytosol)
Subsystem: archaetidylserine and archaetidylethanolamine biosynthesis

1. bifurcating [FeFe] hydrogenase, EC 1.12.1.4
   NAD + 2 H2 + 2 Oxidized-ferredoxins ⇌ NADH + 3 H+ + 2 Reduced-ferredoxins  (cytosol)
Subsystem: hydrogen production I

1. R09996
   2 NO ⇌ O2 + N2  (cytosol)
Subsystem: nitrite-dependent anaerobic methane oxidation

1. Reduced Flavodoxin:Dinitrogen Oxidoreductase (Atp-Hydrolysing), EC 1.19.6.1
   H2O + ATP + 7 H+ + N2 + 6 Reduced-flavodoxins ⇌ ADP + Phosphate + 2 NH3 + 6 Oxidized-flavodoxins  (cytosol)
Subsystem: nitrogen fixation II (flavodoxin)